S84_minglc_871_04-11-2021 (andreas-wagner-uzh/community-assembly-2022): Glycerolipid metabolism
Organism: an organism or community that the file does not name
3 reactions.
The model file names no subsystems; reactions are grouped by the subsystem or pathway that their identifiers have in BiGG, VMH, KEGG or MetaCyc, so a group may be only a fragment of its pathway.

reaction | equation | compartment | EC | gene rule | PMID
D-Glyceraldehyde:NAD+ oxidoreductase | H2O + NAD + glyald <-> NADH + H+ + glyc-R | cytosol | - | - | -
Glycerol:NADP+ oxidoreductase | NADPH + H+ + glyald -> NADP + glyc | cytosol | - | - | -
Glycerol:NADP+ 2-oxidoreductase | NADP + glyc <-> NADPH + H+ + dha | cytosol | - | - | -